genericHuman2 (SysBioChalmers/LiverCellMetabolismSimulation): Retinol metabolism
Organism: Homo sapiens
86 reactions and 132 genes.

- NADP+ + retinol -> H+ + NADPH + retinal in the endoplasmic reticulum. NADP-Retinol Dehydrogenase (EC 1.1.1.300), encoded by RDH11 or DHRS9 or RDH8 or RDH10 or RDH12 or DHRS3.
- H2O + NAD+ + retinal -> H+ + NADH + retinoate in the endoplasmic reticulum. Retinal:NAD+ Oxidoreductase (EC 1.2.1.36), encoded by ALDH1A2 or ALDH1A1.
- H+ + NADPH + O2 + retinoate -> 18-hydroxy-all-trans-retinoate + H2O + NADP+ in the endoplasmic reticulum. HMR_6658 (EC 1.14.14.1), encoded by CYP3A4 or CYP3A43 or CYP2D6 or CYP3A5 or CYP2C18 or CYP2E1 or CYP2J2 or CYP19A1 or CYP1B1 or CYP2C9 or CYP2C8 or CYP1A1 or CYP1A2 or CYP4B1 or CYP2U1 or CYP3A4 or CYP3A7 or CYP2C19 or CYP2S1 or CYP4F11 or CYP4Z1 or CYP4F12 or CYP4X1 or CYP4F8 or CYP2B6 or CYP2F1 or CYP2A13 or CYP2A7 or CYP2A6.
- 9-cis-retinoate <-> retinoate in the endoplasmic reticulum. HMR_6660, no gene assigned.
- 13-cis-retinoate <-> retinoate in the endoplasmic reticulum. HMR_6662, no gene assigned.
- 13-cis-retinal + H2O + NAD+ <-> H+ + NADH + retinoate in the endoplasmic reticulum. HMR_6674 (EC 1.2.1.36), encoded by ALDH1A2 or ALDH1A1.
- H+ + NADPH + O2 + retinoate -> 4-hydroxy-all-trans-retinoate + H2O + NADP+ in the endoplasmic reticulum. HMR_6701 (EC 1.14.-.-), encoded by CYP26A1.
- 4-hydroxy-all-trans-retinoate + NADPH + O2 -> 4-oxo-all-trans-retinoate + H+ + H2O + NADP+ in the endoplasmic reticulum. HMR_6703 (EC 1.14.-.-), encoded by CYP26B1.
- 4-hydroxy-all-trans-retinoate + UDP-glucuronate -> rac-4-hydroxy-4-O-(beta-D-glucuronide)-all-trans-retinoate + UDP in the endoplasmic reticulum. HMR_6705 (EC 2.4.1.17), encoded by UGT2B10 or UGT2A3 or UGT2B28 or UGT3A1 or UGT2B4 or UGT1A6 or UGT3A2 or UGT2B7 or UGT2A1 or UGT2B15 or UGT2B17 or UGT2B11 or UGT1A5 or UGT1A9 or UGT1A1 or ENSG00000242366 or UGT1A10 or UGT1A3 or UGT1A7 or UGT1A4. Closed in the default model.
- retinoate + UDP-glucuronate -> retinoyl-glucuronide + UDP in the endoplasmic reticulum. HMR_8713 (EC 2.4.1.17), encoded by ENSG00000242366 or UGT1A10. Closed in the default model.
- H+ + NADPH + O2 + retinal -> 4-OH-retinal + H2O + NADP+ in the endoplasmic reticulum. HMR_6649 (EC 1.14.14.1), encoded by CYP1A2.
- retinal -> 9-cis-retinal in the endoplasmic reticulum. HMR_6650, encoded by RBP2 or RBP1.
- 9-cis-retinal + H2O + NAD+ <-> 9-cis-retinoate + H+ + NADH in the endoplasmic reticulum. HMR_6652 (EC 1.2.1.36), encoded by ALDH1A2 or ALDH1A1.
- 9-cis-retinoate + NADPH + O2 -> 4-oxo-9-cis-retinoate + H+ + H2O + NADP+ in the endoplasmic reticulum. HMR_6665 (EC 1.14.-.-), encoded by CYP26B1.
- 4-oxo-9-cis-retinoate + UDP-glucuronate -> 4-oxo-9-cis-retinoyl-beta-glucuronide + UDP in the endoplasmic reticulum. HMR_6669 (EC 2.4.1.17), encoded by UGT2B10 or UGT2A3 or UGT2B28 or UGT3A1 or UGT2B4 or UGT1A6 or UGT3A2 or UGT2B7 or UGT2A1 or UGT2B15 or UGT2B17 or UGT2B11 or UGT1A5 or UGT1A9 or UGT1A1 or ENSG00000242366 or UGT1A10 or UGT1A3 or UGT1A7 or UGT1A4.
- 9-cis-retinoate + UDP-glucuronate -> 9-cis-retinoyl-beta-D-glucuronide + UDP in the endoplasmic reticulum. HMR_6667 (EC 2.4.1.17), encoded by UGT2B10 or UGT2A3 or UGT2B28 or UGT3A1 or UGT2B4 or UGT1A6 or UGT3A2 or UGT2B7 or UGT2A1 or UGT2B15 or UGT2B17 or UGT2B11 or UGT1A5 or UGT1A9 or UGT1A1 or ENSG00000242366 or UGT1A10 or UGT1A3 or UGT1A7 or UGT1A4. Closed in the default model.
- 9-cis-retinal + H+ + NADPH + O2 -> 4-OH-9-cis-retinal + H2O + NADP+ in the endoplasmic reticulum. HMR_6654 (EC 1.14.14.1), encoded by CYP1A2.
- 4-OH-9-cis-retinal + NADPH + O2 -> 4-oxo-9-cis-retinal + H+ + H2O + NADP+ in the endoplasmic reticulum. HMR_6656 (EC 1.14.14.1), encoded by CYP1A2.
- 13-cis-retinal <-> retinal in the endoplasmic reticulum. HMR_6673, no gene assigned.
- NAD+ + retinol -> H+ + NADH + retinal in the endoplasmic reticulum. Alcohol Dehydrogenase (EC 1.1.1.1, 1.1.1.105), encoded by HSD17B6 or RDH5 or ADHFE1 or SDR16C5 or ADH6 or ADH1A or ADH7 or ADH1B or ADH5 or ADH4 or ADH1C.
- H+ + NADPH + O2 + retinol -> 4-hydroxyvitamin A1 + H2O + NADP+ in the endoplasmic reticulum. HMR_6642 (EC 1.14.-.-), encoded by CYP26B1.
- 9-cis-retinal + H+ + NADH <-> 9-cis-retinol + NAD+ in the cytosol. HMR_6644 (EC 1.1.1.105), encoded by HSD17B6 or ENSG00000107618 or RDH5 or RDH16 or RLBP1 or SDR16C5 or DHRS4L2.
- 9-cis-retinal + H+ + NADPH + O2 -> 4-OH-9-cis-retinal + H2O + NADP+ in the cytosol. HMR_6653 (EC 1.14.14.1), encoded by CYP1A2.
- 4-OH-9-cis-retinal + NADPH + O2 -> 4-oxo-9-cis-retinal + H+ + H2O + NADP+ in the cytosol. HMR_6655 (EC 1.14.14.1), encoded by CYP1A2.
- 9,13-cis-retinoate <-> 9-cis-retinoate in the cytosol. HMR_6663 (EC 5.-.-.-), no gene assigned.
- 9-cis-retinoate <-> retinoate in the cytosol. HMR_6659, no gene assigned.
- H+ + NADPH + O2 + retinoate -> 18-hydroxy-all-trans-retinoate + H2O + NADP+ in the cytosol. HMR_6657 (EC 1.14.14.1), encoded by CYP3A4 or CYP3A43 or CYP2D6 or CYP3A5 or CYP2C18 or CYP2E1 or CYP2J2 or CYP19A1 or CYP1B1 or CYP2C9 or CYP2C8 or CYP1A1 or CYP1A2 or CYP4B1 or CYP2U1 or CYP3A4 or CYP3A7 or CYP2C19 or CYP2S1 or CYP4F11 or CYP4Z1 or CYP4F12 or CYP4X1 or CYP4F8 or CYP2B6 or CYP2F1 or CYP2A13 or CYP2A7 or CYP2A6.
- 13-cis-retinoate <-> retinoate in the cytosol. HMR_6661, no gene assigned.
- H+ + NADPH + O2 + retinoate -> 4-hydroxy-all-trans-retinoate + H2O + NADP+ in the cytosol. HMR_6700 (EC 1.14.-.-), encoded by CYP26A1.
- 4-hydroxy-all-trans-retinoate + NADPH + O2 -> 4-oxo-all-trans-retinoate + H+ + H2O + NADP+ in the cytosol. HMR_6702 (EC 1.14.-.-), encoded by CYP26B1.
- 4-hydroxy-all-trans-retinoate + UDP-glucuronate -> rac-4-hydroxy-4-O-(beta-D-glucuronide)-all-trans-retinoate + UDP in the cytosol. HMR_6704 (EC 2.4.1.17), encoded by UGT2B10 or UGT2A3 or UGT2B28 or UGT3A1 or UGT2B4 or UGT1A6 or UGT3A2 or UGT2B7 or UGT2A1 or UGT2B15 or UGT2B17 or UGT2B11 or UGT1A5 or UGT1A9 or UGT1A1 or ENSG00000242366 or UGT1A10 or UGT1A3 or UGT1A7 or UGT1A4. Closed in the default model.
- H+ + NADPH + retinoate -> H2O + NADP+ + retinal in the cytosol. HMR_8698, no gene assigned.
- H2O + NAD+ + retinal -> H+ + NADH + retinoate in the cytosol. HMR_6646 (EC 1.2.1.36), encoded by ALDH1A2 or ALDH1A1.
- H+ + NADPH + O2 + retinoate -> 4-hydroxyretinoic acid + H2O + NADP+ in the cytosol. HMR_8700, no gene assigned.
- O2 + 2 retinoate -> 2 4-oxo-13-cis-retinoate + 4 H+ in the cytosol. HMR_8703, no gene assigned.
- 13-cis-oxo-retinoate <-> 4-oxo-13-cis-retinoate + 2 H+ in the cytosol. HMR_8704, no gene assigned.
- ATP + CoA + retinoate -> AMP + PPi + retinoyl-CoA in the cytosol. HMR_8712, no gene assigned.
- H+ + NADPH + O2 + retinal -> 4-OH-retinal + H2O + NADP+ in the cytosol. HMR_6648 (EC 1.14.14.1), encoded by CYP1A2.
- retinal -> 11-cis-retinal in the cytosol. HMR_6651, encoded by RBP2 or RBP1.
- 11-cis-retinal + H+ + NADPH -> 11-cis-retinol + NADP+ in the cytosol. HMR_8709 (EC 1.1.1.105), encoded by HSD17B6 or ENSG00000107618 or RDH5 or RDH16 or RLBP1 or SDR16C5 or DHRS4L2.
- 11-cis-retinol + NAD+ -> 11-cis-retinal + H+ + NADH in the cytosol. HMR_6638 (EC 1.1.1.105), encoded by HSD17B6 or ENSG00000107618 or RDH5 or RDH16 or RLBP1 or SDR16C5 or DHRS4L2.
- 11-cis-retinol + PC-LD pool -> 11-cis-retinyl-palmitate + 1-lysolecithin pool in the cytosol. HMR_6639 (EC 2.3.1.135, 2.3.1.75), encoded by DGAT2 or RBP2 or RBP1 or LRAT or AWAT2 or DGAT1 or AWAT1.
- 11-cis-retinol + palmitoyl-CoA <-> 11-cis-retinyl-palmitate + CoA in the cytosol. HMR_6671 (EC 2.3.1.75, 2.3.1.76, 2.3.1.135), encoded by DGAT2 or AWAT2 or DGAT1 or LRAT or AWAT1.
- 11-cis-retinol <-> retinol in the cytosol. HMR_8711, no gene assigned.
- NADP+ + retinol -> H+ + NADPH + retinal in the cytosol. HMR_6630 (EC 1.1.1.300), encoded by RDH11 or DHRS9 or RDH8 or RDH10 or RDH12 or DHRS3.
- 13-cis-retinal <-> retinal in the cytosol. HMR 6672, no gene assigned.
- APE + H+ + H2O <-> PE-LD pool + retinal in the cytosol. HMR_6690, no gene assigned.
- A2PE-H2 + H2O <-> APE + H+ + retinal in the cytosol. HMR_6691, no gene assigned.
- 9-cis-retinal <-> retinal in the cytosol. HMR_8702, no gene assigned.
- NAD+ + retinol -> H+ + NADH + retinal in the cytosol. HMR_6631 (EC 1.1.1.1, 1.1.1.105), encoded by HSD17B6 or RDH5 or ADHFE1 or SDR16C5 or ADH6 or ADH1A or ADH7 or ADH1B or ADH5 or ADH4 or ADH1C.
- NADPH + O2 + retinol -> 4-oxoretinol + H+ + H2O + NADP+ in the cytosol. HMR_6634 (EC 1.14.-.-), encoded by CYP26A1.
- PC-LD pool + retinol -> 1-lysolecithin pool + retinyl-ester in the cytosol. HMR_6635 (EC 2.3.1.135, 2.3.1.75), encoded by DGAT2 or RBP2 or RBP1 or LRAT or AWAT2 or DGAT1 or AWAT1.
- H2O + retinyl-ester -> fatty acid-retinol pool + retinol in the cytosol. HMR_6636 (EC 3.1.1.1, 3.1.1.3), encoded by PNPLA4 or LIPE or PNPLA3 or LIPG or AADAC or DAGLA or RBP4 or CES5A or DAGLB or ENSG00000165862 or LIPC or CEL or CES3 or CES2 or PNLIP or PNPLA2 or LIPF or PNLIPRP1 or CES1 or PNLIPRP3.
- retinol -> anhydroretinol + H2O in the cytosol. HMR_6640 (EC 4.2.1.-), encoded by RPP14 or SCARF2. Closed in the default model.
- H+ + NADPH + O2 + retinol -> 4-hydroxyvitamin A1 + H2O + NADP+ in the cytosol. HMR_6641 (EC 1.14.-.-), encoded by CYP26B1.
- retinol -> 9-cis-retinol in the cytosol. HMR_6643, encoded by RBP2 or RBP1.
- retinol -> 13-cis-retinol in the cytosol. HMR_6645, encoded by RBP2 or RBP1.
- 13-cis-retinal + H+ + NADH <-> 13-cis-retinol + NAD+ in the cytosol. HMR_8710 (EC 1.1.1.315), encoded by RDH5.
- H2O + retinyl-ester -> 11-cis-retinol + fatty acid-retinol pool in the cytosol. HMR_6637 (EC 3.1.1.64), encoded by RPE65. Closed in the default model.
- 9-cis-retinoate + NADPH + O2 -> 4-oxo-9-cis-retinoate + H+ + H2O + NADP+ in the cytosol. HMR_6664 (EC 1.14.-.-), encoded by CYP26B1.
- 4-oxo-9-cis-retinoate + UDP-glucuronate <-> 4-oxo-9-cis-retinoyl-beta-glucuronide + UDP in the cytosol. HMR_6668 (EC 2.4.1.17), encoded by UGT2B10 or UGT2A3 or UGT2B28 or UGT3A1 or UGT2B4 or UGT1A6 or UGT3A2 or UGT2B7 or UGT2A1 or UGT2B15 or UGT2B17 or UGT2B11 or UGT1A5 or UGT1A9 or UGT1A1 or ENSG00000242366 or UGT1A10 or UGT1A3 or UGT1A7 or UGT1A4.
- 4-oxo-9-cis-retinoate + H+ + NADPH -> 9-cis-4-oxo-13,14-dihydro-retinoate + NADP+ in the cytosol. HMR_6670 (EC 1.1.1.-), encoded by HSD17B14 or HSD3B7 or DHRS2 or HTATIP2 or ENSG00000112474 or RDH10 or MDH1B or RDH12 or CBR4 or CTBP1 or RDH13 or BDH2 or HSD11B1L or SDR9C7 or SDR16C5 or HSD11B2 or SDR42E2 or SDR42E1 or WWOX or AKR1C1 or ENSG00000196326 or ADH5 or AKR1B10 or HSD17B11 or AKR1C4 or HSD17B8 or ENSG00000225312 or AKR1B15 or ENSG00000228357 or ENSG00000228712 or ENSG00000232357 or RDH14. Closed in the default model.
- 9-cis-retinoate + UDP-glucuronate -> 9-cis-retinoyl-beta-D-glucuronide + UDP in the cytosol. HMR_6666 (EC 2.4.1.17), encoded by UGT2B10 or UGT2A3 or UGT2B28 or UGT3A1 or UGT2B4 or UGT1A6 or UGT3A2 or UGT2B7 or UGT2A1 or UGT2B15 or UGT2B17 or UGT2B11 or UGT1A5 or UGT1A9 or UGT1A1 or ENSG00000242366 or UGT1A10 or UGT1A3 or UGT1A7 or UGT1A4. Closed in the default model.
- 13-cis-retinal + H2O + NAD+ <-> 13-cis-retinoate + H+ + NADH in the endoplasmic reticulum. HMR_6676 (EC 1.2.1.36), encoded by ALDH1A2 or ALDH1A1.
- 13-cis-retinoate + UDP-glucuronate -> 13-cis-retinoyl-beta-D-glucuronide + UDP in the endoplasmic reticulum. HMR_6680 (EC 2.4.1.17), encoded by UGT2B10 or UGT2A3 or UGT2B28 or UGT3A1 or UGT2B4 or UGT1A6 or UGT3A2 or UGT2B7 or UGT2A1 or UGT2B15 or UGT2B17 or UGT2B11 or UGT1A5 or UGT1A9 or UGT1A1 or ENSG00000242366 or UGT1A10 or UGT1A3 or UGT1A7 or UGT1A4.
- 13-cis-retinoate + NADPH + O2 -> 4-oxo-13-cis-retinoate + H+ + H2O + NADP+ in the endoplasmic reticulum. HMR_6682 (EC 1.14.-.-), encoded by CYP26B1.
- 13-cis-retinoate + H+ + NADPH + O2 -> 5,6-epoxy-13-cis-retinoate + H2O + NADP+ in the endoplasmic reticulum. HMR_6684 (EC 1.14.-.-), encoded by CYP26B1. Closed in the default model.
- 5,6-epoxy-13-cis-retinoate + UDP-glucuronate -> rac-5,6-epoxy-retinoyl-beta-D-glucuronide + UDP in the endoplasmic reticulum. HMR_6686 (EC 2.4.1.17), encoded by UGT2B10 or UGT2A3 or UGT2B28 or UGT3A1 or UGT2B4 or UGT1A6 or UGT3A2 or UGT2B7 or UGT2A1 or UGT2B15 or UGT2B17 or UGT2B11 or UGT1A5 or UGT1A9 or UGT1A1 or ENSG00000242366 or UGT1A10 or UGT1A3 or UGT1A7 or UGT1A4. Closed in the default model.
- 13-cis-retinoate + UDP-glucuronate -> 13-cis-retinoyl-glucuronide + UDP in the endoplasmic reticulum. HMR_8717 (EC 2.4.1.17), encoded by ENSG00000242366 or UGT1A10. Closed in the default model.
- 13-cis-retinal + H+ + NADPH + O2 -> 4-OH-13-cis-retinal + H2O + NADP+ in the endoplasmic reticulum. HMR_6678 (EC 1.14.-.-), encoded by CYP26A1.
- A2PE-H2 + FAD <-> A2PE + FADH2 in the cytosol. HMR_6692, no gene assigned.
- A2PE + H2O <-> N-retinylidene-N-retinylethanolamine + phosphatidate-LD-PE pool in the cytosol. HMR_6693, no gene assigned.
- N-retinylidene-N-retinylethanolamine <-> iso-A2E(13-cis) in the cytosol. HMR_6694, no gene assigned.
- N-retinylidene-N-retinylethanolamine <-> iso-A2E(11-cis) in the cytosol. HMR_6695, no gene assigned.
- N-retinylidene-N-retinylethanolamine <-> iso-A2E(9-cis) in the cytosol. HMR_6697, no gene assigned.
- N-retinylidene-N-retinylethanolamine <-> iso-A2E(9,13-di-cis) in the cytosol. HMR_6699, no gene assigned.
- beta-carotene + O2 -> 2 retinal in the cytosol. HMR_8697 (EC 3.1.6.14), encoded by BCO1. Closed in the default model.
- 13-cis-retinal + H2O + NAD+ -> 13-cis-retinoate + H+ + NADH in the cytosol. HMR_6675 (EC 1.2.1.36), encoded by ALDH1A2 or ALDH1A1.
- 13-cis-retinoate + UDP-glucuronate -> 13-cis-retinoyl-glucuronide + UDP in the cytosol. HMR_6679 (EC 2.4.1.17), encoded by UGT2B10 or UGT2A3 or UGT2B28 or UGT3A1 or UGT2B4 or UGT1A6 or UGT3A2 or UGT2B7 or UGT2A1 or UGT2B15 or UGT2B17 or UGT2B11 or UGT1A5 or UGT1A9 or UGT1A1 or ENSG00000242366 or UGT1A10 or UGT1A3 or UGT1A7 or UGT1A4.
- 13-cis-retinoate + NADPH + O2 -> 4-oxo-13-cis-retinoate + H+ + H2O + NADP+ in the cytosol. HMR_6681 (EC 1.14.-.-), encoded by CYP26B1. Closed in the default model.
- 13-cis-retinoate + H+ + NADPH + O2 -> 5,6-epoxy-13-cis-retinoate + H2O + NADP+ in the cytosol. HMR_6683 (EC 1.14.-.-), encoded by CYP26B1. Closed in the default model.
- 5,6-epoxy-13-cis-retinoate + UDP-glucuronate -> rac-5,6-epoxy-retinoyl-beta-D-glucuronide + UDP in the cytosol. HMR_6685 (EC 2.4.1.17), encoded by UGT2B10 or UGT2A3 or UGT2B28 or UGT3A1 or UGT2B4 or UGT1A6 or UGT3A2 or UGT2B7 or UGT2A1 or UGT2B15 or UGT2B17 or UGT2B11 or UGT1A5 or UGT1A9 or UGT1A1 or ENSG00000242366 or UGT1A10 or UGT1A3 or UGT1A7 or UGT1A4. Closed in the default model.
- 13-cis-retinoate + H+ + NADPH + O2 -> 5,8-epoxy-13-cis-retinoate + H2O + NADP+ in the cytosol. HMR_6687 (EC 1.14.-.-), encoded by CYP26B1.
- 13-cis-retinoate + H+ + NADPH -> 13-cis-retinal + H2O + NADP+ in the cytosol. HMR_8699, no gene assigned.
- 13-cis-retinal + H+ + NADPH + O2 -> 4-OH-13-cis-retinal + H2O + NADP+ in the cytosol. HMR_6677 (EC 1.14.-.-), encoded by CYP26A1.
- 2 13-cis-retinoate + O2 -> 2 13-cis-oxo-retinoate in the cytosol. HMR_8706, no gene assigned.